One subsystem of Path2Models BMID000000140603, a genome-scale metabolic model of Synechococcus sp. (strain WH7803): 4 reactions and 3 genes.
The model assigns no subsystems; reactions are grouped by the KEGG pathway of their KEGG reaction, so a group may be only a fragment of its pathway. Arrows are two-way because the pipeline did not curate directions.

- glycerone phosphate ⇌ D-glyceraldehyde 3-phosphate in the intracellular. D-glyceraldehyde-3-phosphate aldose-ketose-isomerase (EC 5.3.1.1), encoded by SynWH7803_1435.
- H2O + 1D-myo-inositol 3-phosphate(2-) ⇌ myo-inositol + phosphate in the intracellular. 1D-myo-Inositol 3-phosphate phosphohydrolase (EC 3.1.3.25), encoded by SynWH7803_1241 or SynWH7803_2198.
- H2O + 1D-myo-inositol 4-phosphate(2-) ⇌ myo-inositol + phosphate in the intracellular. 1D-myo-Inositol 4-phosphate phosphohydrolase (EC 3.1.3.25), encoded by SynWH7803_1241 or SynWH7803_2198.
- H2O + 1D-myo-inositol 1-phosphate(2-) ⇌ myo-inositol + phosphate in the intracellular. 1D-myo-Inositol 1-phosphate phosphohydrolase (EC 3.1.3.25), encoded by SynWH7803_1241 or SynWH7803_2198.

Subsystem: Inositol phosphate metabolism